One subsystem of Generated by homology with MetaCyc database (JunGeng/Microbiota-D3), a genome-scale metabolic model of an organism or community that the file does not name: 3 reactions and 3 genes.

1. fumarase;fumarate hydratase;fumarase C;fumarase A;fumarase B, EC 4.2.1.2
   (S)-malate <-> fumarate + H2O  (system)
   Genes: WP_024853637.1

2. citrate synthase, EC 2.3.3.16, 2.3.3.1
   acetyl-CoA + oxaloacetate + H2O -> citrate + CoA + H+  (system)
   Genes: WP_004844128.1

3. isocitrate dehydrogenase;NADP-dependent isocitrate dehydrogenase;NADP+-dependent isocitrate dehydrogenase, EC 1.1.1.42
   NADP+ + D-threo-isocitrate <-> 2-oxoglutarate + CO2 + NADPH  (system)
   Genes: WP_024852485.1

Subsystem: TCA cycle I (prokaryotic)